dTDP-D-desosamine biosynthesis in [Clostridium] innocuum
Subsystem of Clostridium_innocuum_HFG2 (aitorres2/Analysis-of-Metabolic-Interactions-in-a-Synthetic-Consortium-Including-Butyrogenic-Gut-Microbes), a genome-scale metabolic model of [Clostridium] innocuum. It holds 3 reactions and 3 genes.

- Glucose-1-phosphate + TTP <=> PPi + dTDPglucose in the cytosol. dTTP:alpha-D-glucose-1-phosphate thymidylyltransferase (EC 2.7.7.24), encoded by contig_54_13773_12907.
- dTDPglucose => H2O + dTDP-4-oxo-6-deoxy-D-glucose in the cytosol. dTDPglucose 4,6-hydro-lyase (EC 4.2.1.46), encoded by contig_54_14803_13820.
- 2-Oxoglutarate + dTDP-4-amino-4,6-dideoxy-D-galactose <=> L-Glutamate + dTDP-4-oxo-6-deoxy-D-glucose in the cytosol. dTDP-4-amino-4,6-dideoxy-D-galactose:2-oxoglutarate aminotransferase (EC 2.6.1.59), encoded by contig_54_10461_9382.